De Novo Triacylglycerol Biosynthesis TG(22:0/a-25:0/21:0) (SMP0036460, PW037362)

Organism: Homo sapiens
Category: Metabolic

Steps:
1. NADH + Dihydroxyacetone phosphate + Hydrogen Ion => NAD + Glycerol 3-phosphate; catalyst: Glycerol-3-phosphate dehydrogenase [NAD(+)], cytoplasmic (GPD1)
2. Docosanoyl-CoA + Glycerol 3-phosphate => Coenzyme A + LPA(22:0/0:0); catalyst: Glycerol-3-phosphate acyltransferase 1, mitochondrial (GPAM)
3. Anteisopentacosanoyl-CoA + LPA(22:0/0:0) => Coenzyme A + PA(22:0/a-25:0); catalyst: 1-acyl-sn-glycerol-3-phosphate acyltransferase alpha (AGPAT1)
4. Water + PA(22:0/a-25:0) => DG(22:0/a-25:0/0:0) + Phosphate; catalyst: Phosphatidate phosphatase LPIN1 (LPIN1)
5. DG(22:0/a-25:0/0:0) + Heneicosanoyl-CoA => Coenzyme A + TG(22:0/a-25:0/21:0); catalyst: Diacylglycerol O-acyltransferase 1 (DGAT1)

Linked pathways:
Glycolysis via Dihydroxyacetone phosphate

Proteins:
Glycerol-3-phosphate acyltransferase 1, mitochondrial (GPAM, Q9HCL2); Glycerol-3-phosphate dehydrogenase [NAD(+)], cytoplasmic (GPD1, P21695); 1-acyl-sn-glycerol-3-phosphate acyltransferase alpha (AGPAT1, Q99943); Diacylglycerol O-acyltransferase 1 (DGAT1, O75907); Phosphatidate phosphatase LPIN1 (LPIN1, Q14693)

Metabolites:
Anteisopentacosanoyl-CoA; Coenzyme A; DG(22:0/a-25:0/0:0); Dihydroxyacetone phosphate; Docosanoyl-CoA; Glycerol 3-phosphate; Heneicosanoyl-CoA; Hydrogen Ion; LPA(22:0/0:0); NAD; NADH; PA(22:0/a-25:0); Phosphate; TG(22:0/a-25:0/21:0); Water

Description:
A triglyceride (TG, triacylglycerol, TAG, or triacylglyceride) is an ester derived from glycerol and three fatty acids. Triglycerides are the main constituents of body fat in humans and other animals, as well as vegetable fat. They are also present in the blood to enable the bidirectional transference of adipose fat and blood glucose from the liver, and are a major component of human skin oils. (Wikipedia) De novo biosynthesis of triglycerides is also known as the phosphatidic acid pathway, and it is mainly associated with the liver and adipose tissue. All membrane-localized enzymes are coloured dark green in the image. First, dihydroxyacetone phosphate (or glycerone phosphate) from glycolysis is used by the cytosolic enzyme glycerol-3-phosphate dehydrogenase [NAD(+)] to synthesize sn-glycerol 3-phosphate. Second, the mitochondrial outer membrane enzyme glycerol-3-phosphate acyltransferase esterifies an acyl-group to the sn-1 position of sn-glycerol 3-phosphate to form 1-acyl-sn-glycerol 3-phosphate (lysophosphatidic acid or LPA). The next three steps are localized to the endoplasmic reticulum membrane. The enzyme 1-acyl-sn-glycerol-3-phosphate acyltransferase converts LPA into phosphatidic acid (1,2-diacyl-sn-glycerol 3-phosphate) by esterifying an acyl-group to the sn-2 position of the glycerol backbone. Next, magnesium-dependent phosphatidate phosphatase catalyzes the conversion of phosphatidic acid into diacylglycerol. Last, the enzyme diacylglycerol O-acyltransferase synthesizes triacylglycerol from diacylglycerol and a fatty acyl-CoA.

References:
PMID 18238778, PMID 21873652, PMID 16214399, PMID 8944226, PMID 24549054, PMID 7772607, PMID 14702039, PMID 17974005